One subsystem of Co-Culture Model (esig626/Metabolic_Networks), a genome-scale metabolic model of an organism or community that the file does not name: 1114 reactions (part 5 of 6).
The model file names no subsystems; reactions are grouped by the subsystem or pathway that their identifiers have in BiGG, VMH, KEGG or MetaCyc, so a group may be only a fragment of its pathway.

- 3-Methylhistidine [cytoplasm_Myeloma] + Sodium [cytoplasm_Myeloma] <=> 3-Methylhistidine [extracellular] + Sodium [extracellular]. M_3MHISt1, no gene assigned.
- 3-Methylhistidine [extracellular] + L-Leucine [cytoplasm_Myeloma] <=> 3-Methylhistidine [cytoplasm_Myeloma] + L-Leucine [extracellular]. M_3MHISt2, no gene assigned.
- 3-O-methyldopa [extracellular] + L-Leucine [cytoplasm_Myeloma] <=> 3-O-methyldopa [cytoplasm_Myeloma] + L-Leucine [extracellular]. M_CE2176t, no gene assigned.
- Sodium [extracellular] + L-Threonine [extracellular] <=> Sodium [cytoplasm_Myeloma] + L-Threonine [cytoplasm_Myeloma]. M_THRt4, no gene assigned.
- L-Threonine [cytoplasm_Myeloma] <=> L-Threonine [mitochondrion_Myeloma]. M_r1440, no gene assigned.
- L-Serine [extracellular] + L-Threonine [cytoplasm_Myeloma] <=> L-Serine [cytoplasm_Myeloma] + L-Threonine [extracellular]. M_r1594, no gene assigned.
- L-Serine [extracellular] + L-Valine [cytoplasm_Myeloma] <=> L-Serine [cytoplasm_Myeloma] + L-Valine [extracellular]. M_r1593, no gene assigned.
- Sodium [extracellular] + L-Serine [extracellular] + L-Tryptophan [cytoplasm_Myeloma] <=> Sodium [cytoplasm_Myeloma] + L-Serine [cytoplasm_Myeloma] + L-Tryptophan [extracellular]. M_r1721, no gene assigned.
- Sodium [extracellular] + L-Serine [extracellular] + L-Tyrosine [cytoplasm_Myeloma] <=> Sodium [cytoplasm_Myeloma] + L-Serine [cytoplasm_Myeloma] + L-Tyrosine [extracellular]. M_r1723, no gene assigned.
- Sodium [extracellular] + L-Serine [extracellular] + L-Valine [cytoplasm_Myeloma] <=> Sodium [cytoplasm_Myeloma] + L-Serine [cytoplasm_Myeloma] + L-Valine [extracellular]. M_r1728, no gene assigned.
- Sodium [extracellular] + L-Serine [cytoplasm_Myeloma] + L-Tryptophan [extracellular] <=> Sodium [cytoplasm_Myeloma] + L-Serine [extracellular] + L-Tryptophan [cytoplasm_Myeloma]. M_r1750, no gene assigned.
- Sodium [extracellular] + L-Serine [cytoplasm_Myeloma] + L-Tyrosine [extracellular] <=> Sodium [cytoplasm_Myeloma] + L-Serine [extracellular] + L-Tyrosine [cytoplasm_Myeloma]. M_r1780, no gene assigned.
- Sodium [extracellular] + L-Proline [extracellular] + L-Serine [cytoplasm_Myeloma] <=> Sodium [cytoplasm_Myeloma] + L-Proline [cytoplasm_Myeloma] + L-Serine [extracellular]. M_r1825, no gene assigned.
- Sodium [extracellular] + L-Proline [cytoplasm_Myeloma] + L-Tyrosine [extracellular] <=> Sodium [cytoplasm_Myeloma] + L-Proline [extracellular] + L-Tyrosine [cytoplasm_Myeloma]. M_r1786, no gene assigned.
- Sodium [extracellular] + L-Proline [extracellular] + L-Tryptophan [cytoplasm_Myeloma] <=> Sodium [cytoplasm_Myeloma] + L-Proline [cytoplasm_Myeloma] + L-Tryptophan [extracellular]. M_r1827, no gene assigned.
- Sodium [extracellular] + L-Proline [extracellular] + L-Tyrosine [cytoplasm_Myeloma] <=> Sodium [cytoplasm_Myeloma] + L-Proline [cytoplasm_Myeloma] + L-Tyrosine [extracellular]. M_r1829, no gene assigned.
- Sodium [extracellular] + L-Proline [extracellular] + L-Valine [cytoplasm_Myeloma] <=> Sodium [cytoplasm_Myeloma] + L-Proline [cytoplasm_Myeloma] + L-Valine [extracellular]. M_r1833, no gene assigned.
- Sodium [extracellular] + L-Proline [extracellular] + L-Threonine [cytoplasm_Myeloma] <=> Sodium [cytoplasm_Myeloma] + L-Proline [cytoplasm_Myeloma] + L-Threonine [extracellular]. M_r1834, no gene assigned.
- Sodium [extracellular] + L-Proline [cytoplasm_Myeloma] + L-Valine [extracellular] <=> Sodium [cytoplasm_Myeloma] + L-Proline [extracellular] + L-Valine [cytoplasm_Myeloma]. M_r1862, no gene assigned.
- Sodium [extracellular] + L-Proline [cytoplasm_Myeloma] + L-Threonine [extracellular] <=> Sodium [cytoplasm_Myeloma] + L-Proline [extracellular] + L-Threonine [cytoplasm_Myeloma]. M_r1877, no gene assigned.
- 2 Sodium [extracellular] + L-Proline [extracellular] <=> 2 Sodium [cytoplasm_Myeloma] + L-Proline [cytoplasm_Myeloma]. M_PROt4_2_r, no gene assigned.
- L-Glutamate [extracellular] + Sodium [extracellular] + L-Proline [cytoplasm_Myeloma] <=> L-Glutamate [cytoplasm_Myeloma] + Sodium [cytoplasm_Myeloma] + L-Proline [extracellular]. M_GLUPROASCT1, no gene assigned.
- ATP C10H12N5O13P3 [cytoplasm_Myeloma] + L-Glutamate [cytoplasm_Myeloma] + H2O [cytoplasm_Myeloma] <=> ADP C10H12N5O10P2 [cytoplasm_Myeloma] + L-Glutamate [extracellular] + H+ [cytoplasm_Myeloma] + Phosphate [cytoplasm_Myeloma]. M_GLUVESSEC, no gene assigned.
- L-Glutamate [extracellular] + Sodium [extracellular] <=> L-Glutamate [cytoplasm_Myeloma] + Sodium [cytoplasm_Myeloma]. M_r1144, no gene assigned.
- L-Glutamate [cytoplasm_Myeloma] + Orotate C5H3N2O4 [extracellular] <=> L-Glutamate [extracellular] + Orotate C5H3N2O4 [cytoplasm_Myeloma]. M_OROTGLUt, no gene assigned.
- Orotate C5H3N2O4 [extracellular] <=> Orotate C5H3N2O4 [cytoplasm_Myeloma]. M_r0839, no gene assigned.
- H+ [extracellular] + Orotate C5H3N2O4 [extracellular] <=> H+ [cytoplasm_Myeloma] + Orotate C5H3N2O4 [cytoplasm_Myeloma]. M_OROte, no gene assigned.
- L-Proline [extracellular] <=> L-Proline [cytoplasm_Myeloma]. M_PROPAT4te, no gene assigned.
- H+ [extracellular] + L-Proline [extracellular] <=> H+ [cytoplasm_Myeloma] + L-Proline [cytoplasm_Myeloma]. M_PROt2r, no gene assigned.
- L-Threonine [cytoplasm_Myeloma] + L-Tryptophan [extracellular] <=> L-Threonine [extracellular] + L-Tryptophan [cytoplasm_Myeloma]. M_r1615, no gene assigned.
- L-Threonine [cytoplasm_Myeloma] + L-Tyrosine [extracellular] <=> L-Threonine [extracellular] + L-Tyrosine [cytoplasm_Myeloma]. M_r1632, no gene assigned.
- L-Threonine [cytoplasm_Myeloma] + L-Valine [extracellular] <=> L-Threonine [extracellular] + L-Valine [cytoplasm_Myeloma]. M_r1657, no gene assigned.
- Sodium [extracellular] + L-Threonine [cytoplasm_Myeloma] + L-Tryptophan [extracellular] <=> Sodium [cytoplasm_Myeloma] + L-Threonine [extracellular] + L-Tryptophan [cytoplasm_Myeloma]. M_r1759, no gene assigned.
- Sodium [extracellular] + L-Threonine [cytoplasm_Myeloma] + L-Tyrosine [extracellular] <=> Sodium [cytoplasm_Myeloma] + L-Threonine [extracellular] + L-Tyrosine [cytoplasm_Myeloma]. M_r1789, no gene assigned.
- Sodium [extracellular] + L-Threonine [cytoplasm_Myeloma] + L-Valine [extracellular] <=> Sodium [cytoplasm_Myeloma] + L-Threonine [extracellular] + L-Valine [cytoplasm_Myeloma]. M_r1864, no gene assigned.
- Sodium [extracellular] + L-Threonine [extracellular] + L-Tryptophan [cytoplasm_Myeloma] <=> Sodium [cytoplasm_Myeloma] + L-Threonine [cytoplasm_Myeloma] + L-Tryptophan [extracellular]. M_r1872, no gene assigned.
- Sodium [extracellular] + L-Threonine [extracellular] + L-Tyrosine [cytoplasm_Myeloma] <=> Sodium [cytoplasm_Myeloma] + L-Threonine [cytoplasm_Myeloma] + L-Tyrosine [extracellular]. M_r1874, no gene assigned.
- Sodium [extracellular] + L-Threonine [extracellular] + L-Valine [cytoplasm_Myeloma] <=> Sodium [cytoplasm_Myeloma] + L-Threonine [cytoplasm_Myeloma] + L-Valine [extracellular]. M_r1879, no gene assigned.
- L-Threonine [extracellular] <=> L-Threonine [cytoplasm_Myeloma]. M_r2534, no gene assigned.
- Sodium [extracellular] + L-Valine [extracellular] <=> Sodium [cytoplasm_Myeloma] + L-Valine [cytoplasm_Myeloma]. M_VALt4, no gene assigned.
- L-Valine [cytoplasm_Myeloma] <=> L-Valine [mitochondrion_Myeloma]. M_VALt5m, no gene assigned.
- L-Valine [extracellular] <=> L-Valine [cytoplasm_Myeloma]. M_VALtec, no gene assigned.
- L-Tryptophan [extracellular] + L-Valine [cytoplasm_Myeloma] <=> L-Tryptophan [cytoplasm_Myeloma] + L-Valine [extracellular]. M_r1614, no gene assigned.
- Sodium [extracellular] + L-Tryptophan [extracellular] <=> Sodium [cytoplasm_Myeloma] + L-Tryptophan [cytoplasm_Myeloma]. M_TRPt4, no gene assigned.
- L-Tryptophan [extracellular] + L-Tyrosine [cytoplasm_Myeloma] <=> L-Tryptophan [cytoplasm_Myeloma] + L-Tyrosine [extracellular]. M_r1609, no gene assigned.
- Sodium [extracellular] + L-Tryptophan [extracellular] + L-Tyrosine [cytoplasm_Myeloma] <=> Sodium [cytoplasm_Myeloma] + L-Tryptophan [cytoplasm_Myeloma] + L-Tyrosine [extracellular]. M_r1753, no gene assigned.
- Sodium [extracellular] + L-Tryptophan [extracellular] + L-Valine [cytoplasm_Myeloma] <=> Sodium [cytoplasm_Myeloma] + L-Tryptophan [cytoplasm_Myeloma] + L-Valine [extracellular]. M_r1758, no gene assigned.
- Sodium [extracellular] + L-Tryptophan [cytoplasm_Myeloma] + L-Tyrosine [extracellular] <=> Sodium [cytoplasm_Myeloma] + L-Tryptophan [extracellular] + L-Tyrosine [cytoplasm_Myeloma]. M_r1782, no gene assigned.
- Sodium [extracellular] + L-Tryptophan [cytoplasm_Myeloma] + L-Valine [extracellular] <=> Sodium [cytoplasm_Myeloma] + L-Tryptophan [extracellular] + L-Valine [cytoplasm_Myeloma]. M_r1857, no gene assigned.
- 3 Hydroxy L kynurenine C10H12N2O4 [extracellular] + L-Tryptophan [cytoplasm_Myeloma] <=> 3 Hydroxy L kynurenine C10H12N2O4 [cytoplasm_Myeloma] + L-Tryptophan [extracellular]. M_HKYNRtr, no gene assigned.
- L-Tryptophan [extracellular] <=> L-Tryptophan [cytoplasm_Myeloma]. M_TRPt, no gene assigned.
- L-Tyrosine [extracellular] + L-Valine [cytoplasm_Myeloma] <=> L-Tyrosine [cytoplasm_Myeloma] + L-Valine [extracellular]. M_r1631, no gene assigned.
- L-Tyrosine [extracellular] <=> L-Tyrosine [cytoplasm_Myeloma]. M_TYRt, no gene assigned.
- Sodium [extracellular] + L-Tyrosine [extracellular] <=> Sodium [cytoplasm_Myeloma] + L-Tyrosine [cytoplasm_Myeloma]. M_TYRt4, no gene assigned.
- Sodium [extracellular] + L-Tyrosine [extracellular] + L-Valine [cytoplasm_Myeloma] <=> Sodium [cytoplasm_Myeloma] + L-Tyrosine [cytoplasm_Myeloma] + L-Valine [extracellular]. M_r1788, no gene assigned.
- Sodium [extracellular] + L-Tyrosine [cytoplasm_Myeloma] + L-Valine [extracellular] <=> Sodium [cytoplasm_Myeloma] + L-Tyrosine [extracellular] + L-Valine [cytoplasm_Myeloma]. M_r1859, no gene assigned.
- Sodium [extracellular] + L-Serine [cytoplasm_Myeloma] + L-Valine [extracellular] <=> Sodium [cytoplasm_Myeloma] + L-Serine [extracellular] + L-Valine [cytoplasm_Myeloma]. M_r1855, no gene assigned.
- H+ [extracellular] + L-Serine [extracellular] <=> H+ [cytoplasm_Myeloma] + L-Serine [cytoplasm_Myeloma]. M_r2471, no gene assigned.
- L-Serine [extracellular] <=> L-Serine [cytoplasm_Myeloma]. M_r2526, no gene assigned.
- D-Serine [extracellular] <=> D-Serine [cytoplasm_Myeloma]. M_HMR_9191, no gene assigned.
- Glycine betaine [extracellular] + 2 Sodium [extracellular] <=> Glycine betaine [cytoplasm_Myeloma] + 2 Sodium [cytoplasm_Myeloma]. M_GLYBt4_2_r, no gene assigned.
- Glycine betaine [mitochondrion_Myeloma] <=> Glycine betaine [cytoplasm_Myeloma]. M_GLYBtm, no gene assigned.
- Acetoacetate [cytoplasm_Myeloma] + Formate [extracellular] <=> Acetoacetate [extracellular] + Formate [cytoplasm_Myeloma]. M_r2081, no gene assigned.
- Acetoacetate [cytoplasm_Myeloma] + Pyruvate [extracellular] <=> Acetoacetate [extracellular] + Pyruvate [cytoplasm_Myeloma]. M_r2079, no gene assigned.
- Acetate [extracellular] + Acetoacetate [cytoplasm_Myeloma] <=> Acetate [cytoplasm_Myeloma] + Acetoacetate [extracellular]. M_r2080, no gene assigned.
- Acetate [cytoplasm_Myeloma] + H+ [cytoplasm_Myeloma] <=> Acetate [mitochondrion_Myeloma] + H+ [mitochondrion_Myeloma]. M_ACt2m, no gene assigned.
- Acetate [extracellular] + H+ [extracellular] <=> Acetate [cytoplasm_Myeloma] + H+ [cytoplasm_Myeloma]. M_ACt2r, no gene assigned.
- Acetate [extracellular] + Sodium [extracellular] <=> Acetate [cytoplasm_Myeloma] + Sodium [cytoplasm_Myeloma]. M_r0881, no gene assigned.
- Acetate [cytoplasm_Myeloma] + Pyruvate [extracellular] <=> Acetate [extracellular] + Pyruvate [cytoplasm_Myeloma]. M_r2094, no gene assigned.
- Acetate [cytoplasm_Myeloma] + 2-Oxoglutarate [extracellular] <=> Acetate [extracellular] + 2-Oxoglutarate [cytoplasm_Myeloma]. M_r2101, no gene assigned.
- Acetate [extracellular] + Formate [cytoplasm_Myeloma] <=> Acetate [cytoplasm_Myeloma] + Formate [extracellular]. M_r2110, no gene assigned.
- Acetate [extracellular] + L-Lactate [cytoplasm_Myeloma] <=> Acetate [cytoplasm_Myeloma] + L-Lactate [extracellular]. M_r2112, no gene assigned.
- Acetoacetate [cytoplasm_Myeloma] + L-Lactate [extracellular] <=> Acetoacetate [extracellular] + L-Lactate [cytoplasm_Myeloma]. M_r2083, no gene assigned.
- Acetoacetate [cytoplasm_Myeloma] + 2-Oxoglutarate [extracellular] <=> Acetoacetate [extracellular] + 2-Oxoglutarate [cytoplasm_Myeloma]. M_r2104, no gene assigned.
- Acetoacetate [extracellular] + H+ [extracellular] <=> Acetoacetate [cytoplasm_Myeloma] + H+ [cytoplasm_Myeloma]. M_ACACt2, no gene assigned.
- Acetoacetate [cytoplasm_Myeloma] + H+ [cytoplasm_Myeloma] <=> Acetoacetate [mitochondrion_Myeloma] + H+ [mitochondrion_Myeloma]. M_ACACt2m, no gene assigned.
- L 2 Aminoadipate C6H10NO4 [cytoplasm_Myeloma] + 2-Oxoglutarate [mitochondrion_Myeloma] <=> L 2 Aminoadipate C6H10NO4 [mitochondrion_Myeloma] + 2-Oxoglutarate [cytoplasm_Myeloma]. M_2AMADPTm, no gene assigned.
- L 2 Aminoadipate 6 semialdehyde C6H11NO3 [cytoplasm_Myeloma] + L 2 Aminoadipate C6H10NO4 [mitochondrion_Myeloma] <=> L 2 Aminoadipate 6 semialdehyde C6H11NO3 [mitochondrion_Myeloma] + L 2 Aminoadipate C6H10NO4 [cytoplasm_Myeloma]. M_r2539, no gene assigned.
- L 2 Aminoadipate C6H10NO4 [extracellular] <=> L 2 Aminoadipate C6H10NO4 [cytoplasm_Myeloma]. M_L2AADPtr, no gene assigned.
- 2 Oxoadipate C6H6O5 [cytoplasm_Myeloma] + 2-Oxoglutarate [mitochondrion_Myeloma] <=> 2 Oxoadipate C6H6O5 [mitochondrion_Myeloma] + 2-Oxoglutarate [cytoplasm_Myeloma]. M_2OXOADPTm, no gene assigned.
- 2-Oxoglutarate [mitochondrion_Myeloma] + L-Malate [cytoplasm_Myeloma] <=> 2-Oxoglutarate [cytoplasm_Myeloma] + L-Malate [mitochondrion_Myeloma]. M_AKGMALtm, no gene assigned.
- 2-Oxoglutarate [extracellular] + 3 Sodium [extracellular] <=> 2-Oxoglutarate [cytoplasm_Myeloma] + 3 Sodium [cytoplasm_Myeloma]. M_AKGt4_3, no gene assigned.
- 2-Oxoglutarate [cytoplasm_Myeloma] <=> 2-Oxoglutarate [peroxisome_Myeloma]. M_AKGtp, no gene assigned.
- 2-Oxoglutarate [cytoplasm_Myeloma] + Isocitrate [peroxisome_Myeloma] <=> 2-Oxoglutarate [peroxisome_Myeloma] + Isocitrate [cytoplasm_Myeloma]. M_r1148, no gene assigned.
- Isocitrate [mitochondrion_Myeloma] + L-Malate [cytoplasm_Myeloma] <=> Isocitrate [cytoplasm_Myeloma] + L-Malate [mitochondrion_Myeloma]. M_r0913, no gene assigned.
- Citrate [cytoplasm_Myeloma] + Isocitrate [mitochondrion_Myeloma] <=> Citrate [mitochondrion_Myeloma] + Isocitrate [cytoplasm_Myeloma]. M_r0917, no gene assigned.
- Citrate [cytoplasm_Myeloma] + L-Malate [mitochondrion_Myeloma] <=> Citrate [mitochondrion_Myeloma] + L-Malate [cytoplasm_Myeloma]. M_CITtam, no gene assigned.
- Citrate [cytoplasm_Myeloma] + Phosphoenolpyruvate [mitochondrion_Myeloma] <=> Citrate [mitochondrion_Myeloma] + Phosphoenolpyruvate [cytoplasm_Myeloma]. M_CITtbm, no gene assigned.
- Citrate [cytoplasm_Myeloma] + Succinate [mitochondrion_Myeloma] <=> Citrate [mitochondrion_Myeloma] + Succinate [cytoplasm_Myeloma]. M_r0915, no gene assigned.
- Cis-aconitate(3-); (1Z)-prop-1-ene-1,2,3-tricarboxylat [cytoplasm_Myeloma] + Citrate [mitochondrion_Myeloma] <=> Cis-aconitate(3-); (1Z)-prop-1-ene-1,2,3-tricarboxylat [mitochondrion_Myeloma] + Citrate [cytoplasm_Myeloma]. M_r2371, no gene assigned.
- Cis-aconitate(3-); (1Z)-prop-1-ene-1,2,3-tricarboxylat [cytoplasm_Myeloma] + Isocitrate [mitochondrion_Myeloma] <=> Cis-aconitate(3-); (1Z)-prop-1-ene-1,2,3-tricarboxylat [mitochondrion_Myeloma] + Isocitrate [cytoplasm_Myeloma]. M_r2372, no gene assigned.
- Cis-aconitate(3-); (1Z)-prop-1-ene-1,2,3-tricarboxylat [mitochondrion_Myeloma] + 2-Oxoglutarate [cytoplasm_Myeloma] <=> Cis-aconitate(3-); (1Z)-prop-1-ene-1,2,3-tricarboxylat [cytoplasm_Myeloma] + 2-Oxoglutarate [mitochondrion_Myeloma]. M_r2377, no gene assigned.
- Cis-aconitate(3-); (1Z)-prop-1-ene-1,2,3-tricarboxylat [mitochondrion_Myeloma] + Succinate [cytoplasm_Myeloma] <=> Cis-aconitate(3-); (1Z)-prop-1-ene-1,2,3-tricarboxylat [cytoplasm_Myeloma] + Succinate [mitochondrion_Myeloma]. M_r2378, no gene assigned.
- Cis-aconitate(3-); (1Z)-prop-1-ene-1,2,3-tricarboxylat [mitochondrion_Myeloma] + L-Malate [cytoplasm_Myeloma] <=> Cis-aconitate(3-); (1Z)-prop-1-ene-1,2,3-tricarboxylat [cytoplasm_Myeloma] + L-Malate [mitochondrion_Myeloma]. M_r2379, no gene assigned.
- Cis-aconitate(3-); (1Z)-prop-1-ene-1,2,3-tricarboxylat [mitochondrion_Myeloma] + Oxalate [cytoplasm_Myeloma] <=> Cis-aconitate(3-); (1Z)-prop-1-ene-1,2,3-tricarboxylat [cytoplasm_Myeloma] + Oxalate [mitochondrion_Myeloma]. M_r2380, no gene assigned.
- Cis-aconitate(3-); (1Z)-prop-1-ene-1,2,3-tricarboxylat [cytoplasm_Myeloma] + 2-Oxoglutarate [mitochondrion_Myeloma] + H+ [cytoplasm_Myeloma] <=> Cis-aconitate(3-); (1Z)-prop-1-ene-1,2,3-tricarboxylat [mitochondrion_Myeloma] + 2-Oxoglutarate [cytoplasm_Myeloma] + H+ [mitochondrion_Myeloma]. M_r2389, no gene assigned.
- Cis-aconitate(3-); (1Z)-prop-1-ene-1,2,3-tricarboxylat [cytoplasm_Myeloma] + H+ [cytoplasm_Myeloma] + Succinate [mitochondrion_Myeloma] <=> Cis-aconitate(3-); (1Z)-prop-1-ene-1,2,3-tricarboxylat [mitochondrion_Myeloma] + H+ [mitochondrion_Myeloma] + Succinate [cytoplasm_Myeloma]. M_r2390, no gene assigned.
- Cis-aconitate(3-); (1Z)-prop-1-ene-1,2,3-tricarboxylat [cytoplasm_Myeloma] + H+ [cytoplasm_Myeloma] + L-Malate [mitochondrion_Myeloma] <=> Cis-aconitate(3-); (1Z)-prop-1-ene-1,2,3-tricarboxylat [mitochondrion_Myeloma] + H+ [mitochondrion_Myeloma] + L-Malate [cytoplasm_Myeloma]. M_r2391, no gene assigned.
- Cis-aconitate(3-); (1Z)-prop-1-ene-1,2,3-tricarboxylat [cytoplasm_Myeloma] + H+ [cytoplasm_Myeloma] + Oxalate [mitochondrion_Myeloma] <=> Cis-aconitate(3-); (1Z)-prop-1-ene-1,2,3-tricarboxylat [mitochondrion_Myeloma] + H+ [mitochondrion_Myeloma] + Oxalate [cytoplasm_Myeloma]. M_r2392, no gene assigned.
- Cis-aconitate(3-); (1Z)-prop-1-ene-1,2,3-tricarboxylat [mitochondrion_Myeloma] + Phosphoenolpyruvate [cytoplasm_Myeloma] <=> Cis-aconitate(3-); (1Z)-prop-1-ene-1,2,3-tricarboxylat [cytoplasm_Myeloma] + Phosphoenolpyruvate [mitochondrion_Myeloma]. M_r2394, no gene assigned.
- Cis-aconitate(3-); (1Z)-prop-1-ene-1,2,3-tricarboxylat [cytoplasm_Myeloma] + 3 Sodium [cytoplasm_Myeloma] <=> Cis-aconitate(3-); (1Z)-prop-1-ene-1,2,3-tricarboxylat [extracellular] + 3 Sodium [extracellular]. M_HC00342te, no gene assigned.
- Isocitrate [mitochondrion_Myeloma] + Phosphoenolpyruvate [cytoplasm_Myeloma] <=> Isocitrate [cytoplasm_Myeloma] + Phosphoenolpyruvate [mitochondrion_Myeloma]. M_r2393, no gene assigned.
- 2-Oxoglutarate [cytoplasm_Myeloma] + Isocitrate [mitochondrion_Myeloma] <=> 2-Oxoglutarate [mitochondrion_Myeloma] + Isocitrate [cytoplasm_Myeloma]. M_r1147, no gene assigned.
- 2-Oxoglutarate [cytoplasm_Myeloma] + Succinate [mitochondrion_Myeloma] <=> 2-Oxoglutarate [mitochondrion_Myeloma] + Succinate [cytoplasm_Myeloma]. M_r0819, no gene assigned.
- 2-Oxoglutarate [cytoplasm_Myeloma] + Citrate [mitochondrion_Myeloma] <=> 2-Oxoglutarate [mitochondrion_Myeloma] + Citrate [cytoplasm_Myeloma]. M_r2373, no gene assigned.
- 2-Oxoglutarate [mitochondrion_Myeloma] + Citrate [cytoplasm_Myeloma] + H+ [cytoplasm_Myeloma] <=> 2-Oxoglutarate [cytoplasm_Myeloma] + Citrate [mitochondrion_Myeloma] + H+ [mitochondrion_Myeloma]. M_r2381, no gene assigned.
- 2-Oxoglutarate [extracellular] + Sodium [extracellular] <=> 2-Oxoglutarate [cytoplasm_Myeloma] + Sodium [cytoplasm_Myeloma]. M_r0879, no gene assigned.
- 2-Oxoglutarate [cytoplasm_Myeloma] + Pyruvate [extracellular] <=> 2-Oxoglutarate [extracellular] + Pyruvate [cytoplasm_Myeloma]. M_r2093, no gene assigned.
- 2-Oxoglutarate [extracellular] + Formate [cytoplasm_Myeloma] <=> 2-Oxoglutarate [cytoplasm_Myeloma] + Formate [extracellular]. M_r2102, no gene assigned.
- 2-Oxoglutarate [extracellular] + L-Lactate [cytoplasm_Myeloma] <=> 2-Oxoglutarate [cytoplasm_Myeloma] + L-Lactate [extracellular]. M_r2105, no gene assigned.
- 2-Oxoglutarate [mitochondrion_Myeloma] + H+ [cytoplasm_Myeloma] + Isocitrate [cytoplasm_Myeloma] <=> 2-Oxoglutarate [cytoplasm_Myeloma] + H+ [mitochondrion_Myeloma] + Isocitrate [mitochondrion_Myeloma]. M_r2385, no gene assigned.
- 2-Oxoglutarate [cytoplasm_Myeloma] + Phosphate [mitochondrion_Myeloma] <=> 2-Oxoglutarate [mitochondrion_Myeloma] + Phosphate [cytoplasm_Myeloma]. M_r2419, no gene assigned.
- 2-Oxoglutarate [mitochondrion_Myeloma] + Reduced glutathione [cytoplasm_Myeloma] <=> 2-Oxoglutarate [cytoplasm_Myeloma] + Reduced glutathione [mitochondrion_Myeloma]. M_r2520, no gene assigned.
- 2-Oxoglutarate [cytoplasm_Myeloma] + 4-Hydroxy-2-quinolinecarboxylic acid [extracellular] <=> 2-Oxoglutarate [extracellular] + 4-Hydroxy-2-quinolinecarboxylic acid [cytoplasm_Myeloma]. M_KYNATEtr, no gene assigned.
- 2 Oxoadipate C6H6O5 [cytoplasm_Myeloma] + 2-Oxoglutarate [extracellular] <=> 2 Oxoadipate C6H6O5 [extracellular] + 2-Oxoglutarate [cytoplasm_Myeloma]. M_2OXOADPt, no gene assigned.
- 2-Oxoglutarate [extracellular] + Homovanillate [cytoplasm_Myeloma] <=> 2-Oxoglutarate [cytoplasm_Myeloma] + Homovanillate [extracellular]. M_HOMOVALte, no gene assigned.
- Homovanillate [cytoplasm_Myeloma] <=> Homovanillate [extracellular]. M_HMR_9652, no gene assigned.
- 4-Hydroxy-2-quinolinecarboxylic acid [extracellular] <=> 4-Hydroxy-2-quinolinecarboxylic acid [cytoplasm_Myeloma]. M_KYNATEtr2, no gene assigned.
- ATP C10H12N5O13P3 [cytoplasm_Myeloma] + Reduced glutathione [cytoplasm_Myeloma] + H2O [cytoplasm_Myeloma] <=> ADP C10H12N5O10P2 [cytoplasm_Myeloma] + Reduced glutathione [mitochondrion_Myeloma] + H+ [cytoplasm_Myeloma] + Phosphate [cytoplasm_Myeloma]. M_GTHRDt, no gene assigned.
- Reduced glutathione [cytoplasm_Myeloma] + Phosphate [mitochondrion_Myeloma] <=> Reduced glutathione [mitochondrion_Myeloma] + Phosphate [cytoplasm_Myeloma]. M_r0885, no gene assigned.
- Isocitrate [mitochondrion_Myeloma] + Succinate [cytoplasm_Myeloma] <=> Isocitrate [cytoplasm_Myeloma] + Succinate [mitochondrion_Myeloma]. M_r2375, no gene assigned.
- Isocitrate [mitochondrion_Myeloma] + Oxalate [cytoplasm_Myeloma] <=> Isocitrate [cytoplasm_Myeloma] + Oxalate [mitochondrion_Myeloma]. M_r2376, no gene assigned.
- H+ [cytoplasm_Myeloma] + Isocitrate [cytoplasm_Myeloma] + Succinate [mitochondrion_Myeloma] <=> H+ [mitochondrion_Myeloma] + Isocitrate [mitochondrion_Myeloma] + Succinate [cytoplasm_Myeloma]. M_r2386, no gene assigned.
- H+ [cytoplasm_Myeloma] + Isocitrate [cytoplasm_Myeloma] + L-Malate [mitochondrion_Myeloma] <=> H+ [mitochondrion_Myeloma] + Isocitrate [mitochondrion_Myeloma] + L-Malate [cytoplasm_Myeloma]. M_r2387, no gene assigned.
- H+ [cytoplasm_Myeloma] + Isocitrate [cytoplasm_Myeloma] + Oxalate [mitochondrion_Myeloma] <=> H+ [mitochondrion_Myeloma] + Isocitrate [mitochondrion_Myeloma] + Oxalate [cytoplasm_Myeloma]. M_r2388, no gene assigned.
- 2 Bicarbonate [cytoplasm_Myeloma] + Oxalate [extracellular] <=> 2 Bicarbonate [extracellular] + Oxalate [cytoplasm_Myeloma]. M_OXAHCOtex, no gene assigned.
- 2 Bicarbonate [extracellular] + Sodium [extracellular] <=> 2 Bicarbonate [cytoplasm_Myeloma] + Sodium [cytoplasm_Myeloma]. M_2HCO3_NAt, no gene assigned.
- 2 Bicarbonate [cytoplasm_Myeloma] + Sulfate [extracellular] <=> 2 Bicarbonate [extracellular] + Sulfate [cytoplasm_Myeloma]. M_SO4HCOtex, no gene assigned.
- Bicarbonate [extracellular] + 2 Sodium [extracellular] <=> Bicarbonate [cytoplasm_Myeloma] + 2 Sodium [cytoplasm_Myeloma]. M_r1538, no gene assigned.
- Reduced glutathione [cytoplasm_Myeloma] + Bicarbonate [cytoplasm_Myeloma] + Histamine extracellular [extracellular] <=> Reduced glutathione [extracellular] + Bicarbonate [extracellular] + Histamine extracellular [cytoplasm_Myeloma]. M_r2308, no gene assigned.
- Reduced glutathione [cytoplasm_Myeloma] <=> Reduced glutathione [extracellular]. M_r1493, no gene assigned.
- ATP C10H12N5O13P3 [cytoplasm_Myeloma] + Reduced glutathione [cytoplasm_Myeloma] + H2O [cytoplasm_Myeloma] <=> ADP C10H12N5O10P2 [cytoplasm_Myeloma] + Reduced glutathione [extracellular] + H+ [cytoplasm_Myeloma] + Phosphate [cytoplasm_Myeloma]. M_r1530, no gene assigned.
- Reduced glutathione [cytoplasm_Myeloma] + Bicarbonate [cytoplasm_Myeloma] + Norepinephrine [extracellular] <=> Reduced glutathione [extracellular] + Bicarbonate [extracellular] + Norepinephrine [cytoplasm_Myeloma]. M_r2309, no gene assigned.
- Dopamine [extracellular] + Reduced glutathione [cytoplasm_Myeloma] + Bicarbonate [cytoplasm_Myeloma] <=> Dopamine [cytoplasm_Myeloma] + Reduced glutathione [extracellular] + Bicarbonate [extracellular]. M_r2312, no gene assigned.
- Dopamine [extracellular] + 2 Sodium [extracellular] <=> Dopamine [cytoplasm_Myeloma] + 2 Sodium [cytoplasm_Myeloma]. M_DOPAt4_2_r, no gene assigned.
- Dopamine [extracellular] <=> Dopamine [cytoplasm_Myeloma]. M_DOPAtu, no gene assigned.
- ATP C10H12N5O13P3 [cytoplasm_Myeloma] + Dopamine [cytoplasm_Myeloma] + H2O [cytoplasm_Myeloma] <=> ADP C10H12N5O10P2 [cytoplasm_Myeloma] + Dopamine [extracellular] + H+ [cytoplasm_Myeloma] + Phosphate [cytoplasm_Myeloma]. M_DOPAVESSEC, no gene assigned.
- Dopamine [extracellular] + H+ [extracellular] <=> Dopamine [cytoplasm_Myeloma] + H+ [cytoplasm_Myeloma]. M_DOPAENT4tc, no gene assigned.
- Dopamine [extracellular] + Sodium [extracellular] <=> Dopamine [cytoplasm_Myeloma] + Sodium [cytoplasm_Myeloma]. M_HMR_9614, no gene assigned.
- Bicarbonate [cytoplasm_Myeloma] + Sulfate [extracellular] <=> Bicarbonate [extracellular] + Sulfate [cytoplasm_Myeloma]. M_r2439, no gene assigned.
- Bicarbonate [extracellular] + Sodium [extracellular] <=> Bicarbonate [cytoplasm_Myeloma] + Sodium [cytoplasm_Myeloma]. M_HCO3_NAt, no gene assigned.
- 3 Bicarbonate [extracellular] + Sodium [extracellular] <=> 3 Bicarbonate [cytoplasm_Myeloma] + Sodium [cytoplasm_Myeloma]. M_3HCO3_NAt, no gene assigned.
- Fumarate [cytoplasm_Myeloma] + Sulfate [mitochondrion_Myeloma] <=> Fumarate [mitochondrion_Myeloma] + Sulfate [cytoplasm_Myeloma]. M_FUMSO4tm, no gene assigned.
- Fumarate [cytoplasm_Myeloma] + Sulfite [mitochondrion_Myeloma] <=> Fumarate [mitochondrion_Myeloma] + Sulfite [cytoplasm_Myeloma]. M_FUMSO3tm, no gene assigned.
- Fumarate [cytoplasm_Myeloma] + Phosphate [mitochondrion_Myeloma] <=> Fumarate [mitochondrion_Myeloma] + Phosphate [cytoplasm_Myeloma]. M_FUMtm, no gene assigned.
- Fumarate [cytoplasm_Myeloma] + Thiosulfate [mitochondrion_Myeloma] <=> Fumarate [mitochondrion_Myeloma] + Thiosulfate [cytoplasm_Myeloma]. M_FUMTSULtm, no gene assigned.
- Fumarate [cytoplasm_Myeloma] + Succinate [mitochondrion_Myeloma] <=> Fumarate [mitochondrion_Myeloma] + Succinate [cytoplasm_Myeloma]. M_r0821, no gene assigned.
- Fumarate [cytoplasm_Myeloma] + L-Malate [mitochondrion_Myeloma] <=> Fumarate [mitochondrion_Myeloma] + L-Malate [cytoplasm_Myeloma]. M_r0822, no gene assigned.
- L-Malate [cytoplasm_Myeloma] + Sulfite [mitochondrion_Myeloma] <=> L-Malate [mitochondrion_Myeloma] + Sulfite [cytoplasm_Myeloma]. M_MALSO3tm, no gene assigned.
- L-Malate [cytoplasm_Myeloma] + Sulfate [mitochondrion_Myeloma] <=> L-Malate [mitochondrion_Myeloma] + Sulfate [cytoplasm_Myeloma]. M_MALSO4tm, no gene assigned.
- L-Malate [cytoplasm_Myeloma] + Phosphate [mitochondrion_Myeloma] <=> L-Malate [mitochondrion_Myeloma] + Phosphate [cytoplasm_Myeloma]. M_MALtm, no gene assigned.
- L-Malate [cytoplasm_Myeloma] + Thiosulfate [mitochondrion_Myeloma] <=> L-Malate [mitochondrion_Myeloma] + Thiosulfate [cytoplasm_Myeloma]. M_MALTSULtm, no gene assigned.
- L-Malate [mitochondrion_Myeloma] + Oxaloacetate [cytoplasm_Myeloma] <=> L-Malate [cytoplasm_Myeloma] + Oxaloacetate [mitochondrion_Myeloma]. M_MALOAtm, no gene assigned.
- L-Malate [peroxisome_Myeloma] <=> L-Malate [cytoplasm_Myeloma]. M_MAL_Ltx, no gene assigned.
- L-Malate [extracellular] <=> L-Malate [cytoplasm_Myeloma]. M_MAL_Lte, no gene assigned.
- Citrate [cytoplasm_Myeloma] + H+ [cytoplasm_Myeloma] + L-Malate [mitochondrion_Myeloma] <=> Citrate [mitochondrion_Myeloma] + H+ [mitochondrion_Myeloma] + L-Malate [cytoplasm_Myeloma]. M_HMR_4964, no gene assigned.
- Citrate [mitochondrion_Myeloma] + Oxalate [cytoplasm_Myeloma] <=> Citrate [cytoplasm_Myeloma] + Oxalate [mitochondrion_Myeloma]. M_r2374, no gene assigned.
- Citrate [extracellular] + 2 Sodium [extracellular] <=> Citrate [cytoplasm_Myeloma] + 2 Sodium [cytoplasm_Myeloma]. M_CITt4_2, no gene assigned.
- Citrate [extracellular] + H+ [extracellular] <=> Citrate [cytoplasm_Myeloma] + H+ [cytoplasm_Myeloma]. M_r1088, no gene assigned.
- Citrate [extracellular] + Sodium [extracellular] <=> Citrate [cytoplasm_Myeloma] + Sodium [cytoplasm_Myeloma]. M_r1090, no gene assigned.
- Citrate [cytoplasm_Myeloma] + H+ [cytoplasm_Myeloma] + Succinate [mitochondrion_Myeloma] <=> Citrate [mitochondrion_Myeloma] + H+ [mitochondrion_Myeloma] + Succinate [cytoplasm_Myeloma]. M_r2382, no gene assigned.
- Citrate [cytoplasm_Myeloma] + H+ [cytoplasm_Myeloma] + Oxalate [mitochondrion_Myeloma] <=> Citrate [mitochondrion_Myeloma] + H+ [mitochondrion_Myeloma] + Oxalate [cytoplasm_Myeloma]. M_r2384, no gene assigned.
- Citrate [mitochondrion_Myeloma] <=> Citrate [cytoplasm_Myeloma]. M_HMR_4957, no gene assigned.
- Citrate [extracellular] + 4 Sodium [extracellular] <=> Citrate [cytoplasm_Myeloma] + 4 Sodium [cytoplasm_Myeloma]. M_CITt4_4, no gene assigned.
- Citrate [extracellular] + 3 Sodium [extracellular] <=> Citrate [cytoplasm_Myeloma] + 3 Sodium [cytoplasm_Myeloma]. M_HMR_5996, no gene assigned.
- Oxalate [cytoplasm_Myeloma] + 2 Sulfate [extracellular] <=> Oxalate [extracellular] + 2 Sulfate [cytoplasm_Myeloma]. M_SO4OXAtex2, no gene assigned.
- 2 Sodium [extracellular] + Sulfate [extracellular] <=> 2 Sodium [cytoplasm_Myeloma] + Sulfate [cytoplasm_Myeloma]. M_SO4t4_2, no gene assigned.
- 2 Ferricytochrome c [mitochondrion_Myeloma] + H2O [cytoplasm_Myeloma] + Sulfite [cytoplasm_Myeloma] <=> 2 Ferrocytochrome C [mitochondrion_Myeloma] + 2 H+ [cytoplasm_Myeloma] + Sulfate [cytoplasm_Myeloma]. M_SULFOX, no gene assigned.
- 2 Ferricytochrome c [mitochondrion_Myeloma] + L-Lactate [cytoplasm_Myeloma] <=> 2 Ferrocytochrome C [mitochondrion_Myeloma] + 2 H+ [cytoplasm_Myeloma] + Pyruvate [cytoplasm_Myeloma]. M_L_LACDcm, no gene assigned.
- 2 Ferricytochrome c [mitochondrion_Myeloma] + 2 H+ [mitochondrion_Myeloma] + Ubiquinol-10 [mitochondrion_Myeloma] <=> 2 Ferrocytochrome C [mitochondrion_Myeloma] + 4 H+ [inner_mitochondrial_membrane_Myeloma] + Ubiquinone-10 [mitochondrion_Myeloma]. M_CYOR_u10mi, no gene assigned.
- 4 Ferrocytochrome C [mitochondrion_Myeloma] + 7.92 H+ [mitochondrion_Myeloma] + O2 [mitochondrion_Myeloma] <=> 4 Ferricytochrome c [mitochondrion_Myeloma] + 1.96 H2O [mitochondrion_Myeloma] + 4 H+ [inner_mitochondrial_membrane_Myeloma] + 0.02 Superoxide anion [mitochondrion_Myeloma]. M_CYOOm3i, no gene assigned.
- 4 Ferrocytochrome C [mitochondrion_Myeloma] + 8 H+ [mitochondrion_Myeloma] + O2 [mitochondrion_Myeloma] <=> 4 Ferricytochrome c [mitochondrion_Myeloma] + 2 H2O [mitochondrion_Myeloma] + 4 H+ [inner_mitochondrial_membrane_Myeloma]. M_CYOOm2i, no gene assigned.
- Superoxide anion [cytoplasm_Myeloma] <=> Superoxide anion [mitochondrion_Myeloma]. M_O2Stm, no gene assigned.
- H+ [cytoplasm_Myeloma] + Pyruvate [cytoplasm_Myeloma] <=> H+ [mitochondrion_Myeloma] + Pyruvate [mitochondrion_Myeloma]. M_PYRt2m, no gene assigned.
- H+ [cytoplasm_Myeloma] + Pyruvate [cytoplasm_Myeloma] <=> H+ [peroxisome_Myeloma] + Pyruvate [peroxisome_Myeloma]. M_PYRt2p, no gene assigned.
- Formate [cytoplasm_Myeloma] + Pyruvate [extracellular] <=> Formate [extracellular] + Pyruvate [cytoplasm_Myeloma]. M_r2095, no gene assigned.
- Formate [extracellular] + L-Lactate [cytoplasm_Myeloma] <=> Formate [cytoplasm_Myeloma] + L-Lactate [extracellular]. M_r2117, no gene assigned.
- Formate [cytoplasm_Myeloma] <=> Formate [endoplasmic_reticulum_Myeloma]. M_FORtr, no gene assigned.
- L-Lactate [cytoplasm_Myeloma] + Pyruvate [extracellular] <=> L-Lactate [extracellular] + Pyruvate [cytoplasm_Myeloma]. M_r2097, no gene assigned.
- L-Lactate [extracellular] + Sodium [extracellular] <=> L-Lactate [cytoplasm_Myeloma] + Sodium [cytoplasm_Myeloma]. M_L_LACt4r, no gene assigned.

Subsystem: Transport